One subsystem of 1262894.0 (lanl/friendlyNets), a genome-scale metabolic model of Eubacterium sp. CAG:841: 8 reactions and 4 genes.
The model file names no subsystems; reactions are grouped by the subsystem or pathway that their identifiers have in BiGG, VMH, KEGG or MetaCyc, so a group may be only a fragment of its pathway.

1. 5,10-methylenetetrahydrofolate:NADP+ oxidoreductase, EC 1.5.1.5
   NADP + 5-10-Methylenetetrahydrofolate ⇌ 5-10-Methenyltetrahydrofolate + NADPH  (cytosol)
   Genes: CDE20043.1

2. 5,10-Methenyltetrahydrofolate 5-hydrolase(decyclizing), EC 3.5.4.9
   H2O + 5-10-Methenyltetrahydrofolate ⇌ 10-Formyltetrahydrofolate + H+  (cytosol)
   Genes: CDE20043.1

3. S-Aminomethyldihydrolipoylprotein:(6S)-tetrahydrofolate aminomethyltransferase (ammonia-forming), EC 2.1.2.10
   H2O + 5-10-Methenyltetrahydrofolate ⇌ H+ + 5-Formyltetrahydrofolate  (cytosol)
   Genes: CDE17685.1

4. 5-Formyltetrahydrofolate cyclo-ligase (ADP-forming), EC 6.3.3.2
   5-Formyltetrahydrofolate + ATP → ADP + Phosphate + 5-10-Methenyltetrahydrofolate  (cytosol)
   Genes: CDE19680.1

5. 5-methyltetrahydrofolate:NADP+ oxidoreductase, EC 1.5.1.20
   NADPH + H+ + 5-10-Methylenetetrahydrofolate → NADP + 5-Methyltetrahydrofolate  (cytosol)

6. Dihydrofolate:NADP+ oxidoreductase, EC 1.5.1.3
   Folate + NADPH + H+ → Dihydrofolate + NADP  (cytosol)

7. 5,6,7,8-Tetrahydrofolate:NADP+ oxidoreductase, EC 1.5.1.3
   NADPH + H+ + Dihydrofolate → NADP + Tetrahydrofolate  (cytosol)

8. Formate:tetrahydrofolate ligase (ADP-forming), EC 6.3.4.3
   Formate + ATP + Tetrahydrofolate → ADP + Phosphate + 10-Formyltetrahydrofolate  (cytosol)
   Genes: CDE17722.1

Subsystem: One carbon pool by folate